methylerythritol phosphate pathway II in an organism or community that the file does not name
Subsystem of GCA_040096145.1 (dienerlab/2026_strain_course), a genome-scale metabolic model of an organism or community that the file does not name. It holds 14 reactions and 10 genes.

reaction | equation | compartment | EC | gene rule | PMID
rxn03907_c0: CTP: 2-C-Methyl-D-erythritol 4-phosphate cytidylyltransferase | CTP + 2-C-methyl-D-erythritol4-phosphate <=> PPi + 4--cytidine5-diphospho-2-C-methyl-D-erythritol | cytosol | 2.7.7.60 | JBBMFH010000003_1_81 | -
rxn03908_c0: ATP:4-(Cytidine 5'-diphospho)-2-C-methyl-D-erythritol 2-phosphotransferase | ATP + 4--cytidine5-diphospho-2-C-methyl-D-erythritol => H+ + ADP + 2-phospho-4--cytidine5-diphospho-2-C-methyl-D-erythritol | cytosol | 2.7.1.148 | JBBMFH010000021_1_14 | -
rxn03910_c0: 2-Phospho-4-(cytidine 5'-diphospho)-2-C-methyl-D-erythritol CMP-lyase (cyclizing) | 2-phospho-4--cytidine5-diphospho-2-C-methyl-D-erythritol => CMP + 2-C-methyl-D-erythritol2-4-cyclodiphosphate | cytosol | 4.6.1.12 | JBBMFH010000003_1_82 | -
rxn06991_c0: (E)-4-hydroxy-3-methylbut-2-en-1-yl-diphosphate:protein-disulfide | 2-C-methyl-D-erythritol2-4-cyclodiphosphate + Protein dithiol => H2O + 1-Hydroxy-2-methyl-2-butenyl 4-diphosphate + Protein disulfide | cytosol | 1.17.7.1 | JBBMFH010000015_1_69 | -
rxn04113_c0: isopentenyl-diphosphate:NAD(P)+ oxidoreductase | H+ + NADPH + 1-Hydroxy-2-methyl-2-butenyl 4-diphosphate => H2O + NADP + Isopentenyldiphosphate | cytosol | 1.17.7.4 | JBBMFH010000011_1_36 | -
rxn00830_c0: Isopentenyl-diphosphate delta3-delta2-isomerase | Isopentenyldiphosphate <=> DMAPP | cytosol | 5.3.3.2 | JBBMFH010000034_1_36 | -
rxn08352_c0: 1-hydroxy-2-methyl-2-(E)-butenyl 4-diphosphate reductase (dmpp) | H2O + NAD + DMAPP => H+ + NADH + 1-Hydroxy-2-methyl-2-butenyl 4-diphosphate | cytosol | 1.17.7.4 | JBBMFH010000011_1_36 | -
rxn04996_c0: dimethyallyl diphosphate:NADP+ oxidoreductase | H+ + NADPH + 1-Hydroxy-2-methyl-2-butenyl 4-diphosphate => H2O + NADP + DMAPP | cytosol | 1.17.7.4 | JBBMFH010000011_1_36 | -
rxn08756_c0: isopentenyl-diphosphate:NAD+ oxidoreductase | H+ + NADH + 1-Hydroxy-2-methyl-2-butenyl 4-diphosphate => H2O + NAD + Isopentenyldiphosphate | cytosol | 1.17.7.4 | JBBMFH010000011_1_36 | -
rxn26477_c0: (E)-4-hydroxy-3-methylbut-2-enyl-diphosphate synthase | 2 H+ + 2-C-methyl-D-erythritol2-4-cyclodiphosphate + 2 Reducedferredoxin => H2O + 1-Hydroxy-2-methyl-2-butenyl 4-diphosphate + 2 Oxidizedferredoxin | cytosol | 1.17.7.3 | JBBMFH010000015_1_69 | -
rxn03909_c0: 1-Deoxy-D-xylulose-5-phosphate pyruvate-lyase (carboxylating) | H+ + Pyruvate + Glyceraldehyde3-phosphate => CO2 + 1-deoxy-D-xylulose5-phosphate | cytosol | 2.2.1.7 | JBBMFH010000006_1_19 | -
rxn03958_c0: 1-Deoxy-D-xylulose-5-phosphate isomeroreductase | NADP + 2-C-methyl-D-erythritol4-phosphate <=> H+ + NADPH + 1-deoxy-D-xylulose5-phosphate | cytosol | 1.1.1.267 | JBBMFH010000023_1_45 | -
rxn11409_c0: dTDP-4-amino-4,6-dideoxy-D-glucose acetyltransferase | Acetyl-CoA + dTDP-4-amino-4,6-dideoxy-D-galactose => H+ + CoA + dTDP-4-acetamido-4,6-dideoxy-D-galactose | cytosol | 2.3.1.39 | JBBMFH010000002_1_158 or JBBMFH010000003_1_82 or JBBMFH010000018_1_66 | -
rxn13773_c0: Isopentenyl phosphate isomerase | Isopentenyl phosphate <=> DMAP | cytosol | 5.3.3.2 | JBBMFH010000034_1_36 | -

Genes: JBBMFH010000034_1_36, JBBMFH010000003_1_81, JBBMFH010000021_1_14, JBBMFH010000006_1_19, JBBMFH010000003_1_82, JBBMFH010000023_1_45, JBBMFH010000011_1_36, JBBMFH010000015_1_69, JBBMFH010000002_1_158, JBBMFH010000018_1_66